AGORA2 Bifidobacterium pseudocatenulatum DSM 20438: Bile acid metabolism
Organism: Bifidobacterium pseudocatenulatum DSM 20438
4 reactions and 1 gene.

1. Glycochenodeoxycholate hydrolysis by bile salt hydrolase (EC 3.5.1.24)
   glycochenodeoxycholate + H2O → chenodeoxycholate + Glycine + H+  (extracellular space)
   Genes: 547043.6.1193_18.peg

2. Glycocholate hydrolysis by bile salt hydrolase (EC 3.5.1.24)
   glycocholate + H2O → Cholate + Glycine + H+  (extracellular space)
   Genes: 547043.6.1193_18.peg

3. Taurochenodeoxycholate hydrolysis by bile salt hydrolase (EC 3.5.1.24, EC 3.5.1.74)
   H2O + taurochenodeoxycholate → chenodeoxycholate + H+ + Taurine  (extracellular space)
   Genes: 547043.6.1193_18.peg

4. Taurocholate hydrolysis by bile salt hydrolase (EC 3.5.1.24)
   H2O + taurocholate → Cholate + H+ + Taurine  (extracellular space)
   Genes: 547043.6.1193_18.peg